Phenylalanine metabolism in Catabacter hongkongensis (metagenomic species pangenome msp_1397c)
Subsystem of Gut microbiome atlas model msp_1397c, a genome-scale metabolic model of Catabacter hongkongensis (metagenomic species pangenome msp_1397c). It holds 3 reactions.
The model file names no subsystems; reactions are grouped by the subsystem or pathway that their identifiers have in BiGG, VMH, KEGG or MetaCyc, so a group may be only a fragment of its pathway.

1. acetaldehyde:NAD+ oxidoreductase (CoA-acetylating), EC 1.2.1.10
   NAD + CoA + Acetaldehyde → NADH + Acetyl-CoA + H+  (cytosol)

2. L-Phenylalanine:2-oxoglutarate aminotransferase, EC 2.6.1.1, 2.6.1.1, 2.6.1.9, 2.6.1.5, 2.6.1.57, 2.6.1.58, 2.6.1.9
   2-Oxoglutarate + L-Phenylalanine ⇌ L-Glutamate + Phenylpyruvate  (cytosol)

3. Phenylacetate:CoA ligase, EC 6.2.1.30
   ATP + CoA + PACT → PPi + AMP + Phenylacetyl-CoA  (cytosol)